A KEGG organism pathway
Organism: Xylella taiwanensis (Prokaryotes > Bacteria > other Gammaproteobacteria > Xylella)
Projected from a reference pathway through KEGG orthologs, so not all of it need apply to this organism.

[Reaction sequence 1]
1. Pyruvate => (S)-2-Acetolactate. (S)-2-Acetolactate + CO2 <=> 2 Pyruvate (R00226, EC 2.2.1.6). Catalysed by acetolactate synthase I/II/III large subunit: AB672_05965; acetolactate synthase II small subunit: AB672_05960.
2. (S)-2-Acetolactate <=> 3-Hydroxy-3-methyl-2-oxobutanoic acid (R05071, EC 1.1.1.86). Catalysed by ketol-acid reductoisomerase: AB672_05970.
3. 3-Hydroxy-3-methyl-2-oxobutanoic acid => (R)-2,3-Dihydroxy-3-methylbutanoate. (R)-2,3-Dihydroxy-3-methylbutanoate + NADP+ <=> 3-Hydroxy-3-methyl-2-oxobutanoic acid + NADPH + H+ (R04440, EC 1.1.1.86). Catalysed by ketol-acid reductoisomerase: AB672_05970.
  Alternative to steps 2-3: (S)-2-Acetolactate => (R)-2,3-Dihydroxy-3-methylbutanoate. (R)-2,3-Dihydroxy-3-methylbutanoate + NADP+ <=> (S)-2-Acetolactate + NADPH + H+ (R04439, EC 1.1.1.86). Catalysed by ketol-acid reductoisomerase: AB672_05970.
4. (R)-2,3-Dihydroxy-3-methylbutanoate => 3-Methyl-2-oxobutanoic acid. (R)-2,3-Dihydroxy-3-methylbutanoate <=> 3-Methyl-2-oxobutanoic acid + H2O (R04441, EC 4.2.1.9). Catalysed by dihydroxy-acid dehydratase: AB672_00410.
5. 3-Methyl-2-oxobutanoic acid <=> L-Valine. L-Valine + 2-Oxoglutarate <=> 3-Methyl-2-oxobutanoic acid + L-Glutamate (R01214, EC 2.6.1.42). Catalysed by branched-chain amino acid aminotransferase: AB672_05220.
6. New starting compound: 2-Oxobutanoate => (S)-2-Aceto-2-hydroxybutanoate. Pyruvate + 2-Oxobutanoate <=> (S)-2-Aceto-2-hydroxybutanoate + CO2 (R08648, EC 2.2.1.6). Catalysed by acetolactate synthase I/II/III large subunit: AB672_05965; acetolactate synthase II small subunit: AB672_05960.
7. (S)-2-Aceto-2-hydroxybutanoate <=> (R)-3-Hydroxy-3-methyl-2-oxopentanoate (R05069, EC 1.1.1.86). Catalysed by ketol-acid reductoisomerase: AB672_05970.
8. (R)-3-Hydroxy-3-methyl-2-oxopentanoate => (R)-2,3-Dihydroxy-3-methylpentanoate. (R)-2,3-Dihydroxy-3-methylpentanoate + NADP+ <=> (R)-3-Hydroxy-3-methyl-2-oxopentanoate + NADPH + H+ (R05068, EC 1.1.1.86). Catalysed by ketol-acid reductoisomerase: AB672_05970.
9. (R)-2,3-Dihydroxy-3-methylpentanoate => (S)-3-Methyl-2-oxopentanoic acid. (R)-2,3-Dihydroxy-3-methylpentanoate <=> (S)-3-Methyl-2-oxopentanoic acid + H2O (R05070, EC 4.2.1.9). Catalysed by dihydroxy-acid dehydratase: AB672_00410.
10. (S)-3-Methyl-2-oxopentanoic acid <=> L-Isoleucine. L-Isoleucine + 2-Oxoglutarate <=> (S)-3-Methyl-2-oxopentanoic acid + L-Glutamate (R02199, EC 2.6.1.42). Catalysed by branched-chain amino acid aminotransferase: AB672_05220.

[Reaction sequence 2]
1. Oxaloacetate + Acetyl-CoA => Citrate. Citrate + CoA <=> Acetyl-CoA + H2O + Oxaloacetate (R00351, EC 2.3.3.1). Catalysed by citrate synthase: gltA (AB672_07800).
2. Citrate => Isocitrate. Citrate <=> cis-Aconitate + H2O (R01325, EC 4.2.1.3). Catalysed by aconitate hydratase: acnA (AB672_01370). Then: Isocitrate <=> cis-Aconitate + H2O (R01900, EC 4.2.1.3). Catalysed by aconitate hydratase: acnA. Alternatively: Citrate <=> Isocitrate (R01324, EC 4.2.1.3). Catalysed by aconitate hydratase: acnA.
3. Isocitrate => 2-Oxoglutarate. Isocitrate + NADP+ <=> Oxalosuccinate + NADPH + H+ (R01899, EC 1.1.1.42). Catalysed by isocitrate dehydrogenase: AB672_10715. Then: Oxalosuccinate <=> 2-Oxoglutarate + CO2 (R00268, EC 1.1.1.42). Catalysed by isocitrate dehydrogenase: AB672_10715. Alternatively: Isocitrate + NADP+ <=> 2-Oxoglutarate + CO2 + NADPH + H+ (R00267, EC 1.1.1.42). Catalysed by isocitrate dehydrogenase: AB672_10715. Alternatively: Isocitrate + NAD+ <=> 2-Oxoglutarate + CO2 + NADH + H+ (R00709, EC 1.1.1.41). Catalysed by isocitrate dehydrogenase (NAD+): AB672_10250.

[Reaction sequence 3]
1. L-Glutamate => N-Acetyl-L-glutamate. Acetyl-CoA + L-Glutamate <=> CoA + N-Acetyl-L-glutamate (R00259, EC 2.3.1.1). Catalysed by bifunctional N-acetylglutamate synthase/kinase: AB672_01695.
2. N-Acetyl-L-glutamate => N-Acetyl-L-glutamate 5-phosphate. ATP + N-Acetyl-L-glutamate <=> ADP + N-Acetyl-L-glutamate 5-phosphate (R02649, EC 2.7.2.8). Catalysed by bifunctional N-acetylglutamate synthase/kinase: AB672_01695.
3. N-Acetyl-L-glutamate 5-phosphate => N-Acetyl-L-glutamate 5-semialdehyde. N-Acetyl-L-glutamate 5-semialdehyde + Orthophosphate + NADP+ <=> N-Acetyl-L-glutamate 5-phosphate + NADPH + H+ (R03443, EC 1.2.1.38). Catalysed by N-acetyl-gamma-glutamyl-phosphate reductase: AB672_01705.
4. N-Acetyl-L-glutamate 5-semialdehyde => N-Acetylornithine. N-Acetylornithine + 2-Oxoglutarate <=> N-Acetyl-L-glutamate 5-semialdehyde + L-Glutamate (R02283, EC 2.6.1.11). Catalysed by acetylornithine/N-succinyldiaminopimelate aminotransferase: AB672_08335.
5. N-Acetylornithine => L-Ornithine. N-Acetylornithine + H2O <=> Acetate + L-Ornithine (R00669, EC 3.5.1.16). Catalysed by acetylornithine deacetylase: AB672_01690.

[Reaction sequence 4]
1. 3-Methyl-2-oxobutanoic acid + Acetyl-CoA => alpha-Isopropylmalate. alpha-Isopropylmalate + CoA <=> Acetyl-CoA + 3-Methyl-2-oxobutanoic acid + H2O (R01213, EC 2.3.3.13). Catalysed by 2-isopropylmalate synthase: AB672_05950.
2. alpha-Isopropylmalate => (2R,3S)-3-Isopropylmalate. alpha-Isopropylmalate <=> 2-Isopropylmaleate + H2O (R03968, EC 4.2.1.33). Catalysed by 3-isopropylmalate/(R)-2-methylmalate dehydratase large subunit: AB672_04625; 3-isopropylmalate/(R)-2-methylmalate dehydratase small subunit: AB672_04630. Then: (2R,3S)-3-Isopropylmalate <=> 2-Isopropylmaleate + H2O (R04001, EC 4.2.1.33). Catalysed by 3-isopropylmalate/(R)-2-methylmalate dehydratase large subunit: AB672_04625; 3-isopropylmalate/(R)-2-methylmalate dehydratase small subunit: AB672_04630.
3. (2R,3S)-3-Isopropylmalate => 4-Methyl-2-oxopentanoate. (2R,3S)-3-Isopropylmalate + NAD+ <=> (2S)-2-Isopropyl-3-oxosuccinate + NADH + H+ (R04426, EC 1.1.1.85). Catalysed by 3-isopropylmalate dehydrogenase: AB672_04640. Then: 4-Methyl-2-oxopentanoate + CO2 <=> (2S)-2-Isopropyl-3-oxosuccinate (R01652). Non-enzymatic.

[Reaction sequence 5 (genes listed for only part of it)]
1. Pyruvate => (R)-2-Methylmalate. Reaction R07399. No gene is listed for this step.
2. (R)-2-Methylmalate => 2-Methylmaleate. (R)-2-Methylmalate <=> 2-Methylmaleate + H2O (R03896, EC 4.2.1.35). Catalysed by 3-isopropylmalate/(R)-2-methylmalate dehydratase large subunit: AB672_04625; 3-isopropylmalate/(R)-2-methylmalate dehydratase small subunit: AB672_04630.
3. 2-Methylmaleate => D-erythro-3-Methylmalate. 2-Methylmaleate + H2O <=> D-erythro-3-Methylmalate (R03898, EC 4.2.1.35). Catalysed by 3-isopropylmalate/(R)-2-methylmalate dehydratase large subunit: AB672_04625; 3-isopropylmalate/(R)-2-methylmalate dehydratase small subunit: AB672_04630.
4. D-erythro-3-Methylmalate => 2-Oxobutanoate. 2-Oxobutanoate + CO2 + NADH + H+ <=> D-erythro-3-Methylmalate + NAD+ (R00994, EC 1.1.1.85). Catalysed by 3-isopropylmalate dehydrogenase: AB672_04640.

[Further reactions]
  4-Phospho-L-aspartate => L-Aspartate 4-semialdehyde. L-Aspartate 4-semialdehyde + Orthophosphate + NADP+ <=> 4-Phospho-L-aspartate + NADPH + H+ (R02291, EC 1.2.1.11). Catalysed by aspartate-semialdehyde dehydrogenase: AB672_08610.
  2-Oxoglutarate <=> L-Glutamate. L-Alanine + 2-Oxoglutarate <=> Pyruvate + L-Glutamate (R00258, EC 2.6.1.2). Catalysed by alanine-synthesizing transaminase: AB672_04525.
  2-Oxoglutarate => Succinyl-CoA. 2-Oxoglutarate + CoA + NAD+ <=> Succinyl-CoA + CO2 + NADH + H+ (R08549, EC 1.2.1.105). Catalysed by 2-oxoglutarate dehydrogenase E1 component: sucA (AB672_07730); dihydrolipoyl dehydrogenase: AB672_07745, AB672_11180; 2-oxoglutarate dehydrogenase E2 component (dihydrolipoamide succinyltransferase): AB672_07735.
  2-Oxoadipate => Glutaryl-CoA. 2-Oxoadipate + CoA + NAD+ <=> Glutaryl-CoA + CO2 + NADH + H+ (R01933, EC 1.2.1.-). Catalysed by dihydrolipoyl dehydrogenase: AB672_07745, AB672_11180; 2-oxoglutarate dehydrogenase E2 component (dihydrolipoamide succinyltransferase): AB672_07735.
  Pyruvate => Acetyl-CoA. Pyruvate + CoA + NAD+ <=> Acetyl-CoA + CO2 + NADH + H+ (R00209, EC 1.2.1.104). Catalysed by pyruvate dehydrogenase E1 component: aceE (AB672_04055); dihydrolipoyl dehydrogenase: AB672_07745, AB672_11180; pyruvate dehydrogenase E2 component (dihydrolipoyllysine-residue acetyltransferase): AB672_11175.
  3-Methyl-2-oxobutanoic acid => 2-Methylpropanoyl-CoA. 3-Methyl-2-oxobutanoic acid + CoA + NAD+ <=> 2-Methylpropanoyl-CoA + CO2 + NADH + H+ (R01210, EC 1.2.1.25). Catalysed by dihydrolipoyl dehydrogenase: AB672_07745, AB672_11180.
  2-Oxobutanoate <=> (S)-2-Aminobutanoate. (S)-2-Aminobutanoate + 2-Oxoglutarate <=> 2-Oxobutanoate + L-Glutamate (R10991, EC 2.6.1.42). Catalysed by branched-chain amino acid aminotransferase: AB672_05220.
  (S)-3-Methyl-2-oxopentanoic acid => (S)-2-Methylbutanoyl-CoA. (S)-3-Methyl-2-oxopentanoic acid + CoA + NAD+ <=> (S)-2-Methylbutanoyl-CoA + CO2 + NADH + H+ (R03171, EC 1.2.1.25). Catalysed by dihydrolipoyl dehydrogenase: AB672_07745, AB672_11180.
  alpha-Isopropylmalate => (2R,3S)-3-Isopropylmalate. (2R,3S)-3-Isopropylmalate <=> alpha-Isopropylmalate (R10170, EC 4.2.1.33). Catalysed by 3-isopropylmalate/(R)-2-methylmalate dehydratase large subunit: AB672_04625; 3-isopropylmalate/(R)-2-methylmalate dehydratase small subunit: AB672_04630.
  (2R,3S)-3-Isopropylmalate => 4-Methyl-2-oxopentanoate. (2R,3S)-3-Isopropylmalate + NAD+ <=> 4-Methyl-2-oxopentanoate + CO2 + NADH + H+ (R10052, EC 1.1.1.85). Catalysed by 3-isopropylmalate dehydrogenase: AB672_04640.
  4-Methyl-2-oxopentanoate <=> L-Leucine. L-Leucine + 2-Oxoglutarate <=> 4-Methyl-2-oxopentanoate + L-Glutamate (R01090, EC 2.6.1.42). Catalysed by branched-chain amino acid aminotransferase: AB672_05220.
  4-Methyl-2-oxopentanoate => 3-Methylbutanoyl-CoA. 4-Methyl-2-oxopentanoate + CoA + NAD+ <=> 3-Methylbutanoyl-CoA + CO2 + NADH + H+ (R01651, EC 1.2.1.25). Catalysed by dihydrolipoyl dehydrogenase: AB672_07745, AB672_11180.
  2-(2'-Methylthio)ethylmalic acid <=> 3-(2'-Methylthio)ethylmalic acid (R08620, EC 4.2.1.170). Catalysed by 3-isopropylmalate/(R)-2-methylmalate dehydratase large subunit: AB672_04625.
  Links 2-Oxo-5-methylthiopentanoic acid and Homomethionine. 2-Oxo-5-methylthiopentanoic acid + L-Amino acid <=> Homomethionine + 2-Oxo acid (R08622, EC 2.6.1.-). Catalysed by branched-chain amino acid aminotransferase: AB672_05220.
  2-(3'-Methylthio)propylmalic acid <=> 3-(3'-Methylthio)propylmalic acid (R08624, EC 4.2.1.170). Catalysed by 3-isopropylmalate/(R)-2-methylmalate dehydratase large subunit: AB672_04625.
  Links 2-Oxo-6-methylthiohexanoic acid and Dihomomethionine. 2-Oxo-6-methylthiohexanoic acid + L-Amino acid <=> Dihomomethionine + 2-Oxo acid (R08626, EC 2.6.1.-). Catalysed by branched-chain amino acid aminotransferase: AB672_05220.
  2-(4'-Methylthio)butylmalic acid <=> 3-(4'-Methylthio)butylmalic acid (R08628, EC 4.2.1.170). Catalysed by 3-isopropylmalate/(R)-2-methylmalate dehydratase large subunit: AB672_04625.
  2-(5'-Methylthio)pentylmalic acid <=> 3-(5'-Methylthio)pentylmalic acid (R08634, EC 4.2.1.170). Catalysed by 3-isopropylmalate/(R)-2-methylmalate dehydratase large subunit: AB672_04625.
  2-(6'-Methylthio)hexylmalic acid <=> 3-(6'-Methylthio)hexylmalic acid (R08641, EC 4.2.1.170). Catalysed by 3-isopropylmalate/(R)-2-methylmalate dehydratase large subunit: AB672_04625.
  2-(7'-Methylthio)heptylmalic acid <=> 3-(7'-Methylthio)heptylmalic acid (R08645, EC 4.2.1.170). Catalysed by 3-isopropylmalate/(R)-2-methylmalate dehydratase large subunit: AB672_04625.

Name of this pathway: 2-Oxocarboxylic acid metabolism - Xylella taiwanensis
KEGG pathway xtw01210
Class: Pathway map

2-Oxocarboxylic acids, also called 2-oxo acids and alpha-keto acids, are the most elementary set of metabolites that includes pyruvate (2-oxopropanoate), 2-oxobutanoate, oxaloacetate (2-oxosuccinate) and 2-oxoglutarate. This diagram illustrates the architecture of chain extension and modification reaction modules for 2-oxocarboxylic acids. The chain extension module RM001 is a tricarboxylic pathway where acetyl-CoA derived carbon is used to extend the chain length by one. The chain modification modules RM002 (including RM032) and RM033, together with a reductive amination step (RC00006 or RC00036), generate basic and branched-chain amino acids, respectively. The modification module RM030 is used in the biosynthesis of glucosinolates, a class of plant secondary metabolites, for conversion to oxime followed by addition of thio-glucose moiety. Furthermore, the chain extension from 2-oxoadipate to 2-oxosuberate is followed by coenzyme B biosynthesis in methonogenic archaea.

[Modules complete in this genome]
  Valine/isoleucine biosynthesis, pyruvate => valine / 2-oxobutanoate => isoleucine (M00019)
  Ornithine biosynthesis, glutamate => ornithine (M00028)
  Citrate cycle, first carbon oxidation, oxaloacetate => 2-oxoglutarate (M00010)
  Leucine biosynthesis, 2-oxoisovalerate => 2-oxoisocaproate (M00432)
  Pyruvate oxidation, pyruvate => acetyl-CoA (M00307)

[Related pathways]
  Citrate cycle (TCA cycle); Arginine biosynthesis; Alanine, aspartate and glutamate metabolism; Glycine, serine and threonine metabolism; Cysteine and methionine metabolism; Valine, leucine and isoleucine biosynthesis; Lysine biosynthesis; Lysine degradation; Pyruvate metabolism; Propanoate metabolism; Methane metabolism
